Transport reactions in Homo sapiens (part 10 of 20)
Subsystem of blankName (saracardoso/Metabolic_Models), a genome-scale metabolic model of Homo sapiens. It holds 4195 reactions and 608 genes.

reaction | equation | compartment | EC | gene rule | PMID
MAR00017 | SMCFA-blood-pool => 0.125 butyrate + 0.125 decanoic acid + 0.125 heptylic acid + 0.125 hexanoic acid + 0.125 nonanoic acid + 0.125 octanoic acid + 0.125 undecylic acid + 0.125 valeric acid | extracellular | - | - | -
MAR00179 | decanoic acid [extracellular] <=> decanoic acid [cytosol] | several | - | SLC27A6 or FABP3 or SLC27A1 or CD36 or SLC27A3 or FABP2 or FABP1 or FABP7 or FABP5 or SLC27A4 or FABP6 or FABP4 or FABP12 or FABP9 | 12856180, 12883891, 11023036, 1554704, 18021224, 4553030, 793184, 8725559, 8781017, 12739169
MAR02386: ATP-Binding Cassette (ABC) Tcdb:3.A.1.211.1 | ATP [cytosol] + decanoic acid [cytosol] + H2O [cytosol] => ADP [cytosol] + decanoic acid [extracellular] + H+ [cytosol] + Pi [cytosol] | several | 1.3.1.27 | ABCA1 | 16858612
MAR00170 | heptylic acid [extracellular] <=> heptylic acid [cytosol] | several | - | SLC27A6 or FABP3 or SLC27A1 or CD36 or SLC27A3 or FABP2 or FABP1 or FABP7 or FABP5 or SLC27A4 or FABP6 or FABP4 or FABP12 or FABP9 | -
MAR00167 | hexanoic acid [extracellular] <=> hexanoic acid [cytosol] | several | - | SLC27A6 or FABP3 or SLC27A1 or CD36 or SLC27A3 or FABP2 or FABP1 or FABP7 or FABP5 or SLC27A4 or FABP6 or FABP4 or FABP12 or FABP9 | -
MAR00176 | nonanoic acid [extracellular] <=> nonanoic acid [cytosol] | several | - | SLC27A6 or FABP3 or SLC27A1 or CD36 or SLC27A3 or FABP2 or FABP1 or FABP7 or FABP5 or SLC27A4 or FABP6 or FABP4 or FABP12 or FABP9 | -
MAR00173 | octanoic acid [extracellular] <=> octanoic acid [cytosol] | several | - | SLC27A6 or FABP3 or SLC27A1 or CD36 or SLC27A3 or FABP2 or FABP1 or FABP7 or FABP5 or SLC27A4 or FABP6 or FABP4 or FABP12 or FABP9 | -
MAR00183 | undecylic acid [extracellular] <=> undecylic acid [cytosol] | several | - | SLC27A6 or FABP3 or SLC27A1 or CD36 or SLC27A3 or FABP2 or FABP1 or FABP7 or FABP5 or SLC27A4 or FABP6 or FABP4 or FABP12 or FABP9 | -
MAR00164 | valeric acid [extracellular] <=> valeric acid [cytosol] | several | - | SLC27A6 or FABP3 or SLC27A1 or CD36 or SLC27A3 or FABP2 or FABP1 or FABP7 or FABP5 or SLC27A4 or FABP6 or FABP4 or FABP12 or FABP9 | -
MAR00440 | phytanic acid [extracellular] => phytanic acid [cytosol] | several | - | - | -
MAR03478 | phytanic acid [cytosol] => phytanic acid [peroxisome] | several | - | - | -
MAR00470 | ATP [cytosol] + bile-PC pool [cytosol] + H2O [cytosol] => ADP [cytosol] + bile-PC pool [extracellular] + H+ [cytosol] + Pi [cytosol] | several | - | ABCB4 | 12663868, 16622704, 17404808
MAR00770 | glucosylceramide pool [cytosol] <=> glucosylceramide pool [extracellular] | several | - | GLTP | -
MAR12055: Endocytosis of Glucosylceramide | ATP [Golgi apparatus] + glucosylceramide pool [extracellular] + H2O [Golgi apparatus] => ADP [Golgi apparatus] + glucosylceramide pool [Golgi apparatus] + H+ [Golgi apparatus] + Pi [Golgi apparatus] | several | - | - | -
MAR08146 | glucosylceramide pool [cytosol] <=> glucosylceramide pool [Golgi apparatus] | several | - | CERT1 | -
MAR12054: Vesicle Transport of Glucosylceramide from Golgi to Extracellular | glucosylceramide pool [Golgi apparatus] => glucosylceramide pool [extracellular] | several | - | - | -
MAR12056: Endocytosis of Glucosylceramide | ATP [lysosome] + glucosylceramide pool [extracellular] + H2O [lysosome] => ADP [lysosome] + glucosylceramide pool [lysosome] + H+ [lysosome] + Pi [lysosome] | several | - | - | -
MAR00769 | glucosylceramide pool [cytosol] <=> glucosylceramide pool [lysosome] | several | - | - | -
MAR00782 | sphingosine-1-phosphate [cytosol] <=> sphingosine-1-phosphate [extracellular] | several | - | - | -
MAR03858 | D-lactate [extracellular] + H+ [extracellular] => D-lactate [cytosol] + H+ [cytosol] | several | - | SLC16A8 or SLC16A6 or SLC16A7 or SLC16A3 or SLC16A1 or SLC16A4 or SLC16A5 | -
MAR08513 | D-lactate [cytosol] + H+ [cytosol] <=> D-lactate [mitochondria] + H+ [mitochondria] | several | - | SLC16A1 | -
MAR03959 | O2- [cytosol] <=> O2- [extracellular] | several | - | - | -
MAR03964 | ATP + H2O => ADP + H+ + Pi | cytosol | - | - | -
MAR04062 | pyridoxal [cytosol] <=> pyridoxal [extracellular] | several | - | - | 14977409, 4469603
MAR04063 | pyridoxal-phosphate [cytosol] <=> pyridoxal-phosphate [extracellular] | several | - | - | 14977409
MAR04249 | xanthurenate [cytosol] <=> xanthurenate [extracellular] | several | - | - | 18124509, 6027578
MAR04432 | methylimidazoleacetic acid [cytosol] <=> methylimidazoleacetic acid [extracellular] | several | - | - | -
MAR04847 | adenine [cytosol] <=> adenine [extracellular] | several | - | SLC29A2 | 12838422, 168203, 3728675, 8438778, 12006583, 14747464, 16595656, 17187757, 17279066, 6778226, 7479738, 7419607, 1260500
MAR04873 | NH3 [cytosol] <=> NH3 [extracellular] | several | - | RHAG | 3888072
MAR04882 | uracil [cytosol] <=> uracil [extracellular] | several | - | SLC29A2 | 12838422, 168203, 3728675, 8438778, 12006583, 14747464, 16595656, 17187757, 17279066, 6778226, 7479738, 7419607, 1260500
MAR04885 | H2O [cytosol] <=> H2O [extracellular] | several | - | AQP6 or SLC5A1 or AQP8 or AQP10 or AQP5 or AQP7 or AQP3 or AQP2 or AQP4 or AQP1 or AQP7B | 3888072, 4684694
MAR04896 | O2 [cytosol] <=> O2 [extracellular] | several | - | - | -
MAR04910 | 3 Na+ [extracellular] + Pi [extracellular] => 3 Na+ [cytosol] + Pi [cytosol] | several | - | SLC17A2 or SLC17A3 or SLC17A1 or SLC34A1 or SLC17A4 or SLC34A2 | 12750889, 12759754, 12806205, 12811560
MAR04911 | 3 Na+ [extracellular] + 2 Pi [extracellular] => 3 Na+ [cytosol] + 2 Pi [cytosol] | several | - | SLC20A1 or SLC20A2 | -
MAR04912 | 2 Na+ [extracellular] + Pi [extracellular] => 2 Na+ [cytosol] + Pi [cytosol] | several | - | SLC20A1 or SLC20A2 or SLC34A3 | -
MAR04919 | CO2 [cytosol] <=> CO2 [extracellular] | several | - | - | 3888072, 911815
MAR04938 | 3 Na+ [extracellular] + succinate [extracellular] => 3 Na+ [cytosol] + succinate [cytosol] | several | - | SLC13A3 | 12739168, 12915942
MAR04939 | 2 Na+ [extracellular] + succinate [extracellular] => 2 Na+ [cytosol] + succinate [cytosol] | several | - | SLC13A2 | -
MAR04947 | UTP [cytosol] <=> UTP [extracellular] | several | - | - | 179827, 9305892
MAR04948 | acetaldehyde [cytosol] <=> acetaldehyde [extracellular] | several | - | - | -
MAR04949 | urea [cytosol] <=> urea [extracellular] | several | - | AQP9 or SLC14A2 or SLC14A1 | 10505683, 10747366, 11546670, 12571750, 12856182, 8514890, 9124577
MAR08861 | H2O [cytosol] + urea [cytosol] <=> H2O [extracellular] + urea [extracellular] | several | - | SLC14A2 or SLC14A1 | -
MAR04969 | nicotinamide [cytosol] <=> nicotinamide [extracellular] | several | - | - | 17928533
MAR04980 | thymine [cytosol] <=> thymine [extracellular] | several | - | SLC29A2 | 12838422, 168203, 3728675, 8438778, 12006583, 14747464, 16595656, 17187757, 17279066, 6778226, 7479738, 7419607, 1260500
MAR04985 | guanine [cytosol] <=> guanine [extracellular] | several | - | SLC29A2 | 12838422, 168203, 3728675, 8438778, 12006583, 14747464, 16595656, 17187757, 17279066, 6778226, 7479738, 7419607, 1260500
MAR04990 | H2S [cytosol] <=> H2S [extracellular] | several | - | - | -
MAR04993 | pyridoxine [cytosol] <=> pyridoxine [extracellular] | several | - | - | 14977409
MAR04994 | spermidine [cytosol] <=> spermidine [extracellular] | several | - | SLC22A1 | 1526979
MAR04996 | glucosamine [extracellular] => glucosamine [cytosol] | several | - | SLC2A1 or SLC2A2 or SLC2A4 | 12750891
MAR05000 | ethanol [cytosol] <=> ethanol [extracellular] | several | - | - | -
MAR05002 | ribitol [cytosol] <=> ribitol [extracellular] | several | - | - | 15234337
MAR05005 | bilirubin [extracellular] + Na+ [extracellular] => bilirubin [cytosol] + Na+ [cytosol] | several | - | CP | 11023036, 1554704, 18021224, 4553030, 8725559
MAR05009 | NO [cytosol] <=> NO [extracellular] | several | - | - | -
MAR05010 | pyridoxamine [cytosol] <=> pyridoxamine [extracellular] | several | - | - | 14977409
MAR05011 | methylglyoxal [cytosol] <=> methylglyoxal [extracellular] | several | - | - | -
MAR05020 | D-3-amino-isobutanoate [cytosol] => D-3-amino-isobutanoate [extracellular] | several | - | - | -
MAR05023 | NH4+ [cytosol] <=> NH4+ [extracellular] | several | - | RHAG | -
MAR05198 | albumin [cytosol] <=> albumin [extracellular] | several | - | - | 15843442, 2396980, 3578517, 9160046
MAR05197 | albumin [extracellular] => albumin [lysosome] | several | - | - | 15843442, 2396980, 3578517, 9160046
MAR05200 | antichymotrypsin [cytosol] <=> antichymotrypsin [extracellular] | several | - | - | -
MAR05199 | antichymotrypsin [extracellular] => antichymotrypsin [lysosome] | several | - | - | -
MAR05202 | antitrypsin [cytosol] <=> antitrypsin [extracellular] | several | - | - | 12023832, 15843442, 2396980, 3578517, 7544533, 9160046
MAR05201 | antitrypsin [extracellular] => antitrypsin [lysosome] | several | - | - | 12023832, 15843442, 2396980, 3578517, 7544533, 9160046
MAR05206 | apoA1 [cytosol] <=> apoA1 [extracellular] | several | - | - | 15976321, 16680030
MAR05204 | apoA1 [extracellular] => apoA1 [lysosome] | several | - | - | 12006608
MAR05213 | fibrinogen [cytosol] <=> fibrinogen [extracellular] | several | - | - | 10766195, 11460506, 18676163, 2695254
MAR05212 | fibrinogen [extracellular] => fibrinogen [lysosome] | several | - | - | 10766195, 11460506, 18676163, 2695254
MAR05215 | haptoglobin [cytosol] <=> haptoglobin [extracellular] | several | - | - | -
MAR05214 | haptoglobin [extracellular] => haptoglobin [lysosome] | several | - | - | -
MAR05216 | plasminogen [cytosol] <=> plasminogen [extracellular] | several | - | - | -
MAR05217 | plasminogen [extracellular] => plasminogen [lysosome] | several | - | - | -
MAR05219 | prothrombin [cytosol] <=> prothrombin [extracellular] | several | - | - | -
MAR05218 | prothrombin [extracellular] => prothrombin [lysosome] | several | - | - | -
MAR05221 | MAM00186c [cytosol] <=> MAM00186s [extracellular] | several | - | - | -
MAR05220 | MAM00186s [extracellular] => MAM00186l [lysosome] | several | - | - | -
MAR05231 | LPL [cytosol] <=> LPL [extracellular] | several | - | - | -
MAR05232 | HDL remnant [extracellular] => HDL remnant [lysosome] | several | - | - | -
MAR05236 | HDL [endoplasmic reticulum] => HDL [extracellular] | several | - | - | -
MAR05237 | LDL remnant [extracellular] => LDL remnant [lysosome] | several | - | - | -
MAR05240 | LDL [endoplasmic reticulum] => LDL [extracellular] | several | - | - | -
MAR05246 | chylomicron remnant [extracellular] => chylomicron remnant [lysosome] | several | - | LDLR | -
MAR05295 | ATP [cytosol] + H2O [cytosol] + K+ [extracellular] + Na+ [cytosol] => ADP [cytosol] + H+ [cytosol] + K+ [cytosol] + Na+ [extracellular] + Pi [cytosol] | several | 3.6.3.9 | (ATP1B4 and FXYD2 and ATP1A1) or (ATP1A2 and ATP1B2 and FXYD2) or (ATP1A2 and ATP1B3 and FXYD2) or (ATP1B4 and ATP1A3 and FXYD2) or (ATP1A3 and FXYD2 and ATP1B1) or (ATP1A3 and ATP1B2 and FXYD2) or (ATP1B3 and ATP1A3 and FXYD2) or (ATP1B4 and ATP1A4 and FXYD2) or (ATP1A4 and FXYD2 and ATP1B1) or (ATP1B2 and ATP1A4 and FXYD2) or (ATP1B3 and ATP1A4 and FXYD2) or (FXYD2 and ATP1B1 and ATP1A1) or (ATP1B2 and FXYD2 and ATP1A1) or (ATP1B3 and FXYD2 and ATP1A1) or (ATP1A2 and ATP1B4 and FXYD2) or (ATP1A2 and FXYD2 and ATP1B1) | 2835623, 6258180
MAR05296 | methanol [cytosol] <=> methanol [extracellular] | several | - | - | -
MAR05303 | ATP [cytosol] <=> ATP [extracellular] | several | - | - | 10913128, 11147574, 11557556, 12269403, 14613890, 15210701, 15958381, 17124168, 179827, 18697206, 3031070, 3244197, 9305892
MAR05413 | H+ [extracellular] + Pi [extracellular] => H+ [cytosol] + Pi [cytosol] | several | - | SLC20A1 or SLC20A2 | -
MAR05429 | ATP [cytosol] + H2O [cytosol] + 2 K+ [extracellular] + 3 Na+ [cytosol] => ADP [cytosol] + H+ [cytosol] + 2 K+ [cytosol] + 3 Na+ [extracellular] + Pi [cytosol] | several | - | (ATP1B4 and FXYD2 and ATP1A1) or (ATP1A2 and ATP1B2 and FXYD2) or (ATP1A2 and ATP1B3 and FXYD2) or (ATP1B4 and ATP1A3 and FXYD2) or (ATP1A3 and FXYD2 and ATP1B1) or (ATP1A3 and ATP1B2 and FXYD2) or (ATP1B3 and ATP1A3 and FXYD2) or (ATP1B4 and ATP1A4 and FXYD2) or (ATP1A4 and FXYD2 and ATP1B1) or (ATP1B2 and ATP1A4 and FXYD2) or (ATP1B3 and ATP1A4 and FXYD2) or (FXYD2 and ATP1B1 and ATP1A1) or (ATP1B2 and FXYD2 and ATP1A1) or (ATP1B3 and FXYD2 and ATP1A1) or (ATP1A2 and ATP1B4 and FXYD2) or (ATP1A2 and FXYD2 and ATP1B1) | -
MAR05430 | H+ [cytosol] + Na+ [extracellular] => H+ [extracellular] + Na+ [cytosol] | several | - | SLC9A3 or SLC9A1 or SLC9A2 or SLC9A5 or SLC9A4 or SLC9A9 | -
MAR05433 | K+ [cytosol] => K+ [extracellular] | several | - | (ABCC8 and KCNJ8) or (ABCC9 and KCNJ8) or (ABCC8 and KCNJ11) or (ABCC9 and KCNJ11) | -
MAR05435 | 2 Na+ [extracellular] + taurolithocholate [extracellular] => 2 Na+ [cytosol] + taurolithocholate [cytosol] | several | - | SLC10A1 or SLC10A2 | 11076396, 11819755, 17404808, 6384004
MAR11365: Transprot of Taurolithocholate, Peroxisomal | taurolithocholate [cytosol] <=> taurolithocholate [peroxisome] | several | - | - | -
MAR05436 | glycolithocholate [extracellular] + 2 Na+ [extracellular] => glycolithocholate [cytosol] + 2 Na+ [cytosol] | several | - | SLC10A1 or SLC10A2 | 11076396, 11819755, 17404808, 6384004
MAR05437 | 2 Na+ [extracellular] + tauroursodeoxycholate [extracellular] => 2 Na+ [cytosol] + tauroursodeoxycholate [cytosol] | several | - | SLC10A1 or SLC10A2 | 11076396, 11819755, 17404808, 6384004
MAR05438 | glycoursodeoxycholate [extracellular] + 2 Na+ [extracellular] => glycoursodeoxycholate [cytosol] + 2 Na+ [cytosol] | several | - | SLC10A1 or SLC10A2 | 11076396, 11819755, 17404808, 6384004
MAR05440 | bilirubin [extracellular] => bilirubin [cytosol] | several | - | - | 12883891, 12856180, 11023036, 1554704, 18021224, 4553030, 793184, 8725559, 8781017, 12739169
MAR05993 | citrate [extracellular] + H+ [extracellular] => citrate [cytosol] + H+ [cytosol] | several | - | - | -
MAR05994 | citrate [extracellular] + Na+ [extracellular] => citrate [cytosol] + Na+ [cytosol] | several | - | SLC13A2 or SLC13A5 | -
MAR05995 | citrate [extracellular] + 2 Na+ [extracellular] => citrate [cytosol] + 2 Na+ [cytosol] | several | - | SLC13A2 | -
MAR05996 | citrate [extracellular] + 3 Na+ [extracellular] => citrate [cytosol] + 3 Na+ [cytosol] | several | - | SLC7A6 or SLC13A3 | 12739168, 12915942
MAR05997 | citrate [extracellular] + 4 Na+ [extracellular] => citrate [cytosol] + 4 Na+ [cytosol] | several | - | SLC13A5 | 12915942
MAR06057 | Na+ [extracellular] + Pi [extracellular] => Na+ [cytosol] + Pi [cytosol] | several | - | SLC17A1 | 12811560
MAR06247 | prostaglandin F2alpha [extracellular] => prostaglandin F2alpha [cytosol] | several | - | SLC22A2 or SLC22A3 or SLCO2A1 or SLC22A1 | 12883891, 12856180, 11023036, 1554704, 18021224, 4553030, 793184, 8725559, 8781017, 12739169
MAR06266 | prostaglandin D2 [extracellular] => prostaglandin D2 [cytosol] | several | - | SLCO2A1 | 12883891, 12856180, 11023036, 1554704, 18021224, 4553030, 793184, 8725559, 8781017, 12739169
MAR06406 | ATP [cytosol] + H2O [cytosol] + lipoic acid [extracellular] + 2 Na+ [extracellular] => ADP [cytosol] + H+ [cytosol] + lipoic acid [cytosol] + 2 Na+ [cytosol] + Pi [cytosol] | several | - | SLC5A6 | 16415531
MAR06424 | alpha-tocotrienol [cytosol] <=> alpha-tocotrienol [extracellular] | several | - | - | -
MAR06439 | gamma-tocotrienol [extracellular] => gamma-tocotrienol [cytosol] | several | - | - | -
MAR06440 | gamma-tocotrienol [cytosol] <=> gamma-tocotrienol [endoplasmic reticulum] | several | - | - | -
MAR06462 | gamma-tocopherol [cytosol] <=> gamma-tocopherol [extracellular] | several | - | - | -
MAR06474 | alpha-tocopherol [cytosol] <=> alpha-tocopherol [extracellular] | several | - | NPC1L1 and SCARB1 | -
MAR06512 | FAD [cytosol] <=> FAD [extracellular] | several | - | MTREX or PHPT1 or MTMR1 or PLPP1 or TRNT1 or MTMR2 or SGPP1 or MTMR6 or PLPP2 or PLPP3 or SGPP2 | 14977409, 17466261
MAR06516 | hydrogen-cyanide [cytosol] <=> hydrogen-cyanide [extracellular] | several | - | - | -
MAR06628 | retinol [extracellular] => retinol [cytosol] | several | - | (RBP1 and STRA6 and RBP4) or (RBP2 and STRA6 and RBP4) | -
MAR06629 | retinol [cytosol] <=> retinol [endoplasmic reticulum] | several | - | - | -
MAR07109 | benzo[a]pyrene [extracellular] => benzo[a]pyrene [cytosol] | several | - | - | -
MAR07111 | naphthalene [extracellular] => naphthalene [cytosol] | several | - | - | -
MAR07113 | aflatoxin B1 [extracellular] => aflatoxin B1 [cytosol] | several | - | - | -
MAR07115 | trichloroethene [extracellular] => trichloroethene [cytosol] | several | - | - | -
MAR07117 | bromobenzene [extracellular] => bromobenzene [cytosol] | several | - | - | -
MAR07119 | 7,12-dimethylbenz[a]anthracene [extracellular] => 7,12-dimethylbenz[a]anthracene [cytosol] | several | - | - | -
MAR07121 | 4-(n-nitrosomethylamino)-1-(3-pyridyl)-1-butanone [extracellular] => 4-(n-nitrosomethylamino)-1-(3-pyridyl)-1-butanone [cytosol] | several | - | - | -
MAR07123 | 1-nitronaphthalene [extracellular] => 1-nitronaphthalene [cytosol] | several | - | - | -
MAR07125 | 1,1-dichloroethylene [extracellular] => 1,1-dichloroethylene [cytosol] | several | - | - | -
MAR07127 | 1,2-dibromoethane [extracellular] => 1,2-dibromoethane [cytosol] | several | - | - | -
MAR07223 | heparan sulfate proteoglycan [Golgi apparatus] => heparan sulfate proteoglycan [extracellular] | several | - | - | -
MAR07224 | heparan sulfate proteoglycan [extracellular] => heparan sulfate proteoglycan [lysosome] | several | - | - | -
MAR07253 | xylitol [cytosol] <=> xylitol [extracellular] | several | - | - | -
MAR07372 | keratan sulfate I [Golgi apparatus] => keratan sulfate I [extracellular] | several | - | - | -
MAR07374 | keratan sulfate I [extracellular] => keratan sulfate I [lysosome] | several | - | - | -
MAR07453 | keratan sulfate II (core 2-linked) [Golgi apparatus] => keratan sulfate II (core 2-linked) [extracellular] | several | - | - | -
MAR07454 | keratan sulfate II (core 2-linked) [extracellular] => keratan sulfate II (core 2-linked) [lysosome] | several | - | - | -
MAR07482 | keratan sulfate II (core 4-linked) [Golgi apparatus] => keratan sulfate II (core 4-linked) [extracellular] | several | - | - | -
MAR07483 | keratan sulfate II (core 4-linked) [extracellular] => keratan sulfate II (core 4-linked) [lysosome] | several | - | - | -
MAR07499 | chondroitin sulfate A (GalNAc4S-GlcA) proteoglycan [Golgi apparatus] => chondroitin sulfate A (GalNAc4S-GlcA) proteoglycan [extracellular] | several | - | SLC29A2 | -
MAR07500 | chondroitin sulfate A (GalNAc4S-GlcA) proteoglycan [extracellular] => chondroitin sulfate A (GalNAc4S-GlcA) proteoglycan [lysosome] | several | - | - | -
MAR07511 | chondroitin sulfate B - dermatan sulfate (IdoA2S-GalNAc4S) proteoglycan [Golgi apparatus] => chondroitin sulfate B - dermatan sulfate (IdoA2S-GalNAc4S) proteoglycan [extracellular] | several | - | - | -
MAR07512 | chondroitin sulfate B - dermatan sulfate (IdoA2S-GalNAc4S) proteoglycan [extracellular] => chondroitin sulfate B - dermatan sulfate (IdoA2S-GalNAc4S) proteoglycan [lysosome] | several | - | - | -
MAR07523 | chondroitin sulfate C (GalNAc6S-GlcA) proteoglycan [Golgi apparatus] => chondroitin sulfate C (GalNAc6S-GlcA) proteoglycan [extracellular] | several | - | - | -
MAR07524 | chondroitin sulfate C (GalNAc6S-GlcA) proteoglycan [extracellular] => chondroitin sulfate C (GalNAc6S-GlcA) proteoglycan [lysosome] | several | - | - | -
MAR07539 | chondroitin sulfate D (GlcNAc6S-GlcA2S) proteoglycan [Golgi apparatus] => chondroitin sulfate D (GlcNAc6S-GlcA2S) proteoglycan [extracellular] | several | - | - | -
MAR07540 | chondroitin sulfate D (GlcNAc6S-GlcA2S) proteoglycan [extracellular] => chondroitin sulfate D (GlcNAc6S-GlcA2S) proteoglycan [lysosome] | several | - | - | -
MAR07555 | chondroitin sulfate E (GalNAc4,6diS-GlcA) proteoglycan [Golgi apparatus] => chondroitin sulfate E (GalNAc4,6diS-GlcA) proteoglycan [extracellular] | several | - | - | -
MAR07556 | chondroitin sulfate E (GalNAc4,6diS-GlcA) proteoglycan [extracellular] => chondroitin sulfate E (GalNAc4,6diS-GlcA) proteoglycan [lysosome] | several | - | - | -
MAR07579 | PA6 [Golgi apparatus] => PA6 [extracellular] | several | - | - | -
MAR07581 | PA6 [extracellular] => PA6 [lysosome] | several | - | - | -
MAR07583 | n2m2nmasn [Golgi apparatus] <=> n2m2nmasn [extracellular] | several | - | - | -
MAR07584 | n2m2nmasn [extracellular] => n2m2nmasn [lysosome] | several | - | - | -
MAR07608 | 2-acetyl-1-alkyl-sn-glycero-3-phosphocholine [cytosol] <=> 2-acetyl-1-alkyl-sn-glycero-3-phosphocholine [extracellular] | several | - | - | -
MAR07609 | 1-organyl-2-lyso-sn-glycero-3-phosphocholine [cytosol] <=> 1-organyl-2-lyso-sn-glycero-3-phosphocholine [extracellular] | several | - | - | -
MAR07634 | 3 5-hydroxy-L-tryptophan [cytosol] + 2 ATP [cytosol] + 2 H2O [cytosol] => 3 5-hydroxy-L-tryptophan [extracellular] + 2 ADP [cytosol] + 2 H+ [cytosol] + 2 Pi [cytosol] | several | - | SLC18A1 or SLC18A2 | -
MAR07635 | 3 adrenaline [cytosol] + 2 ATP [cytosol] + 2 H2O [cytosol] => 2 ADP [cytosol] + 3 adrenaline [extracellular] + 2 H+ [cytosol] + 2 Pi [cytosol] | several | - | SLC18A1 or SLC18A2 | -
MAR09192 | adrenaline [cytosol] <=> adrenaline [extracellular] | several | - | SLC22A2 or SLC29A4 or SLC22A1 | -
MAR07660 | apoC-lys [cytosol] <=> apoC-lys [extracellular] | several | - | - | -
MAR07679 | 1-methylnicotinamide [cytosol] + ATP [cytosol] + H2O [cytosol] => 1-methylnicotinamide [extracellular] + ADP [cytosol] + H+ [cytosol] + Pi [cytosol] | several | - | - | -
MAR09618 | 1-methylnicotinamide [cytosol] <=> 1-methylnicotinamide [extracellular] | several | - | SLC22A2 or SLC22A1 | -
MAR07680 | cys-gly [extracellular] + 2 H+ [extracellular] => cys-gly [cytosol] + 2 H+ [cytosol] | several | - | SLC15A1 or SLC15A2 | -
MAR07690 | PNP [cytosol] <=> PNP [extracellular] | several | - | - | -
MAR07691 | ATP [cytosol] + cAMP [cytosol] + H2O [cytosol] => ADP [cytosol] + cAMP [extracellular] + H+ [cytosol] + Pi [cytosol] | several | - | ABCC5 or ABCC11 or ABCC4 | -
MAR07692 | ATP [cytosol] + cGMP [cytosol] + H2O [cytosol] => ADP [cytosol] + cGMP [extracellular] + H+ [cytosol] + Pi [cytosol] | several | - | ABCC5 or ABCC11 or ABCC4 | -
MAR07735 | heme [cytosol] <=> heme [extracellular] | several | - | SLC46A1 | 17129779
MAR07774 | NAD+ [cytosol] => NAD+ [extracellular] | several | - | - | -
MAR07781 | ADP [cytosol] => ADP [extracellular] | several | - | - | -
MAR07787 | CTP [cytosol] => CTP [extracellular] | several | - | - | -
MAR07798 | CO [cytosol] <=> CO [extracellular] | several | - | - | -
MAR07896 | ethanolamine [cytosol] <=> ethanolamine [extracellular] | several | - | - | -
MAR07898 | ITP [cytosol] <=> ITP [extracellular] | several | - | - | -
MAR07900 | dITP [cytosol] <=> dITP [extracellular] | several | - | - | -
MAR07901 | hemoglobin [cytosol] <=> hemoglobin [extracellular] | several | - | - | 12883891, 12856180, 11023036, 1554704, 18021224, 4553030, 793184, 8725559, 8781017, 12739169
MAR07904 | Na+ [extracellular] + selenate [extracellular] => Na+ [cytosol] + selenate [cytosol] | several | - | SLC13A1 | -
MAR07905 | ADP-ribose [cytosol] <=> ADP-ribose [extracellular] | several | - | CD38 | -
MAR07906 | dihydroneopterin [cytosol] <=> dihydroneopterin [extracellular] | several | - | - | -
MAR07961 | 6beta-hydroxytestosterone [cytosol] <=> 6beta-hydroxytestosterone [extracellular] | several | - | - | -
MAR07964 | ATP [cytosol] + estrone-glucuronide [cytosol] + H2O [cytosol] => ADP [cytosol] + estrone-glucuronide [extracellular] + H+ [cytosol] + Pi [cytosol] | several | - | ABCC3 | -
MAR07967 | androsterone-glucuronide [cytosol] + ATP [cytosol] + H2O [cytosol] => ADP [cytosol] + androsterone-glucuronide [extracellular] + H+ [cytosol] + Pi [cytosol] | several | - | ABCC1 | -
MAR07975 | 5alpha-dihydrotestosterone-sulfate [cytosol] <=> 5alpha-dihydrotestosterone-sulfate [extracellular] | several | - | - | -
MAR07979 | testosterone sulfate [cytosol] <=> testosterone sulfate [extracellular] | several | - | - | -
MAR07982 | ATP [cytosol] + etiocholan-3alpha-ol-17-one 3-glucuronide [cytosol] + H2O [cytosol] => ADP [cytosol] + etiocholan-3alpha-ol-17-one 3-glucuronide [extracellular] + H+ [cytosol] + Pi [cytosol] | several | - | ABCC1 | -
MAR07986 | 16-glucuronide-estriol [cytosol] + ATP [cytosol] + H2O [cytosol] => 16-glucuronide-estriol [extracellular] + ADP [cytosol] + H+ [cytosol] + Pi [cytosol] | several | - | ABCC1 | -
MAR07990 | 5alpha-dihydrotestosterone-glucuronide [cytosol] + ATP [cytosol] + H2O [cytosol] => 5alpha-dihydrotestosterone-glucuronide [extracellular] + ADP [cytosol] + H+ [cytosol] + Pi [cytosol] | several | - | ABCC1 | -
MAR07994 | vitamin D2 [cytosol] <=> vitamin D2 [extracellular] | several | - | - | -
MAR07997 | 25-hydroxyvitamin D2 [cytosol] <=> 25-hydroxyvitamin D2 [extracellular] | several | - | - | -
MAR08010 | calcidiol [cytosol] <=> calcidiol [extracellular] | several | - | - | -
MAR08023 | [protein]-L-lysine [cytosol] <=> [protein]-L-lysine [extracellular] | several | - | - | -
MAR01597: Peptide (Lysine) Nuclear Transport via Diffusion | [protein]-L-lysine [extracellular] <=> [protein]-L-lysine [nucleus] | several | 3.1.4.17 | - | -
MAR08024 | [protein]-L-lysine [cytosol] <=> [protein]-L-lysine [nucleus] | several | - | - | -
MAR08031 | debrisoquin [cytosol] <=> debrisoquin [extracellular] | several | - | SLC22A2 | -
MAR08033 | 4-hydroxy-debrisoquine [cytosol] <=> 4-hydroxy-debrisoquine [extracellular] | several | - | - | -
MAR08035 | 4-nitrocatechol [cytosol] <=> 4-nitrocatechol [extracellular] | several | - | - | -
MAR08039 | coumarin [cytosol] <=> coumarin [extracellular] | several | - | - | -
MAR08041 | umbelliferone [cytosol] <=> umbelliferone [extracellular] | several | - | - | -
MAR08042 | antipyrine [cytosol] <=> antipyrine [extracellular] | several | - | - | -
MAR08044 | edaravone [cytosol] <=> edaravone [extracellular] | several | - | - | -
MAR08045 | omeprazole [cytosol] <=> omeprazole [extracellular] | several | - | - | -
MAR08047 | 5-hydroxy-omeprazole [cytosol] <=> 5-hydroxy-omeprazole [extracellular] | several | - | - | -
MAR08048 | paclitaxel [cytosol] <=> paclitaxel [extracellular] | several | - | - | -
MAR08050 | 6-hydroxypaclitaxel [cytosol] <=> 6-hydroxypaclitaxel [extracellular] | several | - | - | -
MAR08051 | tolbutamide [cytosol] <=> tolbutamide [extracellular] | several | - | - | -
MAR08053 | 4-hydroxy-tolbutamide [cytosol] <=> 4-hydroxy-tolbutamide [extracellular] | several | - | - | -
MAR08054 | nifedipine [cytosol] <=> nifedipine [extracellular] | several | - | - | -
MAR08056 | hydroxy-nifedipine [cytosol] <=> hydroxy-nifedipine [extracellular] | several | - | - | -
MAR08057 | ebastine [cytosol] <=> ebastine [extracellular] | several | - | - | -
MAR08061 | hydroxylated-ebastine [cytosol] <=> hydroxylated-ebastine [extracellular] | several | - | - | -
MAR08073 | deoxyribose [cytosol] <=> deoxyribose [extracellular] | several | - | - | -
MAR08079 | 2-methylcitrate [cytosol] <=> 2-methylcitrate [extracellular] | several | - | - | -
MAR08080 | 3,4-dihydroxyphenylethyleneglycol [cytosol] <=> 3,4-dihydroxyphenylethyleneglycol [extracellular] | several | - | - | -
MAR08095 | norepinephrine sulfate [cytosol] => norepinephrine sulfate [extracellular] | several | - | - | -
MAR08101 | 4-nitrophenyl-sulfate [cytosol] <=> 4-nitrophenyl-sulfate [extracellular] | several | - | - | -
MAR08103 | 4-pyridoxate [cytosol] + ATP [cytosol] + H2O [cytosol] => 4-pyridoxate [extracellular] + ADP [cytosol] + H+ [cytosol] + Pi [cytosol] | several | - | - | -
MAR08104 | 5-alpha-dihydrotestosterone [cytosol] <=> 5-alpha-dihydrotestosterone [extracellular] | several | - | - | -
MAR08154 | gal-glcnac-gal-globoside [cytosol] <=> gal-glcnac-gal-globoside [extracellular] | several | - | - | -
MAR08158 | sialyl(1,3)-sialyl(2,6)-galactosylgloboside [cytosol] <=> sialyl(1,3)-sialyl(2,6)-galactosylgloboside [extracellular] | several | - | - | -
MAR08161 | sialyl(2,3)-sialyl(2,6)-galactosylgloboside [cytosol] <=> sialyl(2,3)-sialyl(2,6)-galactosylgloboside [extracellular] | several | - | - | -
MAR08164 | disialylgalactosylgloboside [cytosol] <=> disialylgalactosylgloboside [extracellular] | several | - | - | -
MAR08214 | digalactosylceramidesulfate [cytosol] <=> digalactosylceramidesulfate [extracellular] | several | - | - | -
MAR08223 | fucosyl-galactosylgloboside [cytosol] <=> fucosyl-galactosylgloboside [extracellular] | several | - | - | -
MAR08225 | acetyl-CoA [cytosol] <=> acetyl-CoA [Golgi apparatus] | several | - | SLC33A1 | -
MAR08229 | 9-O-acetylated-GD3 [cytosol] <=> 9-O-acetylated-GD3 [extracellular] | several | - | - | -
MAR08231 | 9-O-acetylated-GT3 [cytosol] <=> 9-O-acetylated-GT3 [extracellular] | several | - | - | -
MAR08240 | sphinganine-1-phosphate [cytosol] <=> sphinganine-1-phosphate [extracellular] | several | - | - | -
MAR08247 | sphingosylphosphorylcholine [cytosol] <=> sphingosylphosphorylcholine [extracellular] | several | - | - | -
MAR08253 | galgalgalthcrm heparan sulfate [cytosol] <=> galgalgalthcrm heparan sulfate [extracellular] | several | - | - | -
MAR08266 | fucacgalfucgalacglcgalgluside heparan sulfate [cytosol] <=> fucacgalfucgalacglcgalgluside heparan sulfate [extracellular] | several | - | - | -
MAR08270 | fucgalfucgalacglcgalgluside heparan sulfate [cytosol] <=> fucgalfucgalacglcgalgluside heparan sulfate [extracellular] | several | - | - | -
MAR08273 | glycolipid [cytosol] <=> glycolipid [extracellular] | several | - | - | -
MAR08283 | galfuc12gal14acglcgalgluside heparan sulfate [cytosol] <=> galfuc12gal14acglcgalgluside heparan sulfate [extracellular] | several | - | - | -
MAR08290 | type III A glycolipid [cytosol] <=> type III A glycolipid [extracellular] | several | - | - | -
MAR08297 | type IIIAb [cytosol] <=> type IIIAb [extracellular] | several | - | - | -
MAR08300 | galfucgalacglcgal14acglcgalgluside heparan sulfate [cytosol] <=> galfucgalacglcgal14acglcgalgluside heparan sulfate [extracellular] | several | - | - | -
MAR08304 | galgalfucfucgalacglcgalacglcgal14acglcgalgluside heparan sulfate [cytosol] <=> galgalfucfucgalacglcgalacglcgal14acglcgalgluside heparan sulfate [extracellular] | several | - | - | -
MAR08311 | fucfucfucgalacglc13galacglcgal14acglcgalgluside heparan sulfate [cytosol] <=> fucfucfucgalacglc13galacglcgal14acglcgalgluside heparan sulfate [extracellular] | several | - | - | -
MAR08313 | fucfuc132galacglcgal14acglcgalgluside heparan sulfate [cytosol] <=> fucfuc132galacglcgal14acglcgalgluside heparan sulfate [extracellular] | several | - | - | -
MAR08315 | fucfucfucgalacglcgal14acglcgalgluside heparan sulfate [cytosol] <=> fucfucfucgalacglcgal14acglcgalgluside heparan sulfate [extracellular] | several | - | - | -
MAR08321 | IV3Neu5Ac,III4Fuc-Lc4Cer [cytosol] <=> IV3Neu5Ac,III4Fuc-Lc4Cer [extracellular] | several | - | - | -
MAR08324 | lacto-N-fucopentaosyl-III-ceramide [cytosol] <=> lacto-N-fucopentaosyl-III-ceramide [extracellular] | several | - | - | -
MAR08329 | 3,8-LD1 [cytosol] <=> 3,8-LD1 [extracellular] | several | - | - | -
MAR08336 | III3Fuc-nLc6Cer [cytosol] <=> III3Fuc-nLc6Cer [extracellular] | several | - | - | -
MAR08339 | VI3NeuAc-nLc6Cer [cytosol] <=> VI3NeuAc-nLc6Cer [extracellular] | several | - | - | -
MAR08340 | L-arabinose [cytosol] <=> L-arabinose [extracellular] | several | - | - | -
MAR08343 | L-arabitol [cytosol] => L-arabitol [extracellular] | several | - | - | -
MAR08374 | chitin-component [cytosol] <=> chitin-component [extracellular] | several | - | - | -
MAR08408 | H2O2 [cytosol] <=> H2O2 [extracellular] | several | - | - | -
MAR08420 | 2,6-dimethylheptanoyl-carnitine [cytosol] <=> 2,6-dimethylheptanoyl-carnitine [extracellular] | several | - | - | -
MAR08520 | 1-alkyl-2-lysoglycerol-3-phosphocholine [cytosol] <=> 1-alkyl-2-lysoglycerol-3-phosphocholine [extracellular] | several | - | - | -
MAR08536 | tyramine-O-sulfate [cytosol] => tyramine-O-sulfate [extracellular] | several | - | - | -
MAR08567 | maltodecaose [cytosol] <=> maltodecaose [extracellular] | several | - | - | -
MAR08586 | maltose [cytosol] <=> maltose [extracellular] | several | - | SLC2A3 | -
MAR08593 | androsterone [cytosol] <=> androsterone [extracellular] | several | - | - | -
MAR08595 | limonene [cytosol] <=> limonene [extracellular] | several | - | - | -
MAR08597 | (-)-trans-carveol [cytosol] <=> (-)-trans-carveol [extracellular] | several | - | - | -
MAR08599 | perillyl alcohol [cytosol] <=> perillyl alcohol [extracellular] | several | - | - | -
MAR08600 | (+)-alpha-pinene [cytosol] <=> (+)-alpha-pinene [extracellular] | several | - | - | -
MAR08602 | alpha-pinene-oxide [cytosol] <=> alpha-pinene-oxide [extracellular] | several | - | - | -
MAR08612 | aquacob(III)alamin [extracellular] => aquacob(III)alamin [cytosol] | several | - | - | -
MAR08636 | cytosine [cytosol] <=> cytosine [extracellular] | several | - | SLC29A2 | -
MAR08678 | cortisol [cytosol] <=> cortisol [extracellular] | several | - | - | -
MAR08679 | corticosterone [cytosol] <=> corticosterone [extracellular] | several | - | - | -
MAR08686 | 3-mercaptolactate-cysteine-disulfide [cytosol] => 3-mercaptolactate-cysteine-disulfide [extracellular] | several | - | - | -
MAR08696 | beta-carotene [cytosol] <=> beta-carotene [extracellular] | several | - | - | -
MAR08723 | dopamine-3-O-sulfate [cytosol] => dopamine-3-O-sulfate [extracellular] | several | - | - | -
MAR08732 | 3 Na+ [extracellular] + selenate [extracellular] => 3 Na+ [cytosol] + selenate [cytosol] | several | - | SLC13A1 | -
MAR08760 | D-tagatose [extracellular] => D-tagatose [cytosol] | several | - | - | -
MAR08797 | phenylacetylglutamine [cytosol] <=> phenylacetylglutamine [extracellular] | several | - | - | -
MAR08846 | dehydroascorbic acid [cytosol] <=> dehydroascorbic acid [extracellular] | several | - | SLC2A3 or SLC2A1 or SLC2A4 | -
MAR08849 | 3,5,3-triiodothyronine-4-sulfate [cytosol] => 3,5,3-triiodothyronine-4-sulfate [extracellular] | several | - | - | -
MAR08850 | ATP [cytosol] + H2O [cytosol] + testosterone glucuronide [cytosol] => ADP [cytosol] + H+ [cytosol] + Pi [cytosol] + testosterone glucuronide [extracellular] | several | - | ABCC1 | -
MAR08852 | testosterone [cytosol] <=> testosterone [extracellular] | several | - | - | -
MAR08853 | 3 Na+ [extracellular] + thiosulfate [extracellular] => 3 Na+ [cytosol] + thiosulfate [cytosol] | several | - | SLC13A1 | -
MAR08854 | thromboxane A2 [cytosol] <=> thromboxane A2 [extracellular] | several | - | - | -
MAR08863 | 12-hydroxydodecanoic acid [cytosol] <=> 12-hydroxydodecanoic acid [extracellular] | several | - | - | -
MAR08864 | 14-hydroxytetradecanoic acid [cytosol] <=> 14-hydroxytetradecanoic acid [extracellular] | several | - | - | -
MAR08865 | 16-hydroxyhexadecanoic acid [cytosol] <=> 16-hydroxyhexadecanoic acid [extracellular] | several | - | - | -
MAR08866 | 19-hydroxytestosterone [cytosol] <=> 19-hydroxytestosterone [extracellular] | several | - | - | -
MAR08869 | aflatoxin B1-exo-8,9-epoxide [cytosol] <=> aflatoxin B1-exo-8,9-epoxide [extracellular] | several | - | - | -
MAR08870 | estradiol-17beta [cytosol] <=> estradiol-17beta [extracellular] | several | - | - | -
MAR08873 | IV3NeuAc,III3Fuc-nLc4Cer [cytosol] <=> IV3NeuAc,III3Fuc-nLc4Cer [extracellular] | several | - | - | -
MAR08878 | globoside [cytosol] <=> globoside [extracellular] | several | - | - | -
MAR08881 | GD1beta [cytosol] <=> GD1beta [extracellular] | several | - | - | -
MAR08883 | GD1c [cytosol] <=> GD1c [extracellular] | several | - | - | -
MAR08889 | betaine [extracellular] + 2 Na+ [extracellular] => betaine [cytosol] + 2 Na+ [cytosol] | several | - | SLC6A12 | -
MAR08892 | ATP [cytosol] + H2O [cytosol] + K+ [extracellular] => ADP [cytosol] + H+ [cytosol] + K+ [cytosol] + Pi [cytosol] | several | 3.6.3.10 | (ATP4A and ATP4B) or (ATP12A and ATP4B) | -
MAR08893 | glycerate [cytosol] => glycerate [extracellular] | several | - | - | -
MAR08896 | GP1calpha [cytosol] <=> GP1calpha [extracellular] | several | - | - | -
MAR08898 | GP1c [cytosol] <=> GP1c [extracellular] | several | - | - | -
MAR08899 | GQ1balpha [cytosol] <=> GQ1balpha [extracellular] | several | - | - | -
MAR08901 | GQ1b [cytosol] <=> GQ1b [extracellular] | several | - | - | -
MAR08903 | GT1a [cytosol] <=> GT1a [extracellular] | several | - | - | -
MAR08905 | 4-hydroxy-17beta-estradiol [cytosol] <=> 4-hydroxy-17beta-estradiol [extracellular] | several | - | - | -
MAR08907 | 4-hydroxyphenylacetate [cytosol] <=> 4-hydroxyphenylacetate [extracellular] | several | - | - | -
MAR08913 | lactose [Golgi apparatus] => lactose [cytosol] | several | - | - | -
MAR08763 | lactose [cytosol] <=> lactose [lysosome] | several | - | - | -